Serratia_liquefaciens_S38_bc38__testmultiplegenomes_RAST_fbamodel_SEED_model (TheMEMOLab/SalmonMicrobialGenomeAtlas_SMGA): Riboflavin metabolism
Organism: Serratia liquefaciens
10 reactions and 7 genes.
The model file names no subsystems; reactions are grouped by the subsystem or pathway that their identifiers have in BiGG, VMH, KEGG or MetaCyc, so a group may be only a fragment of its pathway.

1. D ribulose 5 phosphate formate lyase L 3 4 dihydroxybutan 2 one 4 phosphate forming (rxn05040_c0), EC 4.1.99.12
   D-Ribulose5-phosphate → Formate + H+ + 3-4-dihydroxy-2-butanone4-phosphate  (cytosol_0)
   Genes: Serratia_liquefaciens_S38_bc38__testmultiplegenomes.RAST.CDS.3707

2. 5 amino 6 D ribitylaminouracil butanedionetransferase (rxn03080_c0), EC 2.5.1.78
   4--1-D-Ribitylamino-5-aminouracil + 3-4-dihydroxy-2-butanone4-phosphate → 2 H2O + Phosphate + H+ + 6-7-Dimethyl-8--1-D-ribityllumazine  (cytosol_0)
   Genes: Serratia_liquefaciens_S38_bc38__testmultiplegenomes.RAST.CDS.2014

3. 6 7 Dimethyl 8 1 D ribityllumazine 6 7 dimethyl 8 1 D ribityllumazine 2 3 butanediyltransferase (rxn00048_c0), EC 2.5.1.9
   H+ + 2 6-7-Dimethyl-8--1-D-ribityllumazine → Riboflavin + 4--1-D-Ribitylamino-5-aminouracil  (cytosol_0)
   Genes: Serratia_liquefaciens_S38_bc38__testmultiplegenomes.RAST.CDS.709

4. ATP:riboflavin 5'-phosphotransferase (rxn00392_c0), EC 2.7.1.26
   ATP + Riboflavin ⇌ ADP + FMN + H+  (cytosol_0)
   Genes: Serratia_liquefaciens_S38_bc38__testmultiplegenomes.RAST.CDS.2371

5. ATP:FMN adenylyltransferase (rxn00122_c0), EC 2.7.7.2
   ATP + FMN → PPi + FAD  (cytosol_0)
   Genes: Serratia_liquefaciens_S38_bc38__testmultiplegenomes.RAST.CDS.2371

6. GTP 7 8 8 9 dihydrolase diphosphate forming (rxn00300_c0), EC 3.5.4.25
   3 H2O + GTP → PPi + Formate + 3 H+ + 2,5-Diamino-6-(5'-phosphoribosylamino)-4-pyrimidineone  (cytosol_0)
   Genes: Serratia_liquefaciens_S38_bc38__testmultiplegenomes.RAST.CDS.213

7. 2 5 Diamino 6 hydroxy 4 5 phosphoribosylamino pyrimidine 2 aminohydrolase (rxn02475_c0), EC 3.5.4.26
   H2O + H+ + 2,5-Diamino-6-(5'-phosphoribosylamino)-4-pyrimidineone → NH3 + 5-Amino-6--5-phosphoribosylaminouracil  (cytosol_0)
   Genes: Serratia_liquefaciens_S38_bc38__testmultiplegenomes.RAST.CDS.2015

8. 5-amino-6-(5-phosphoribitylamino)uracil:NADP+ 1'-oxidoreductase (rxn02474_c0), EC 1.1.1.193
   NADP + 5-Amino-6--5-phosphoribitylaminouracil ⇌ NADPH + H+ + 5-Amino-6--5-phosphoribosylaminouracil  (cytosol_0)
   Genes: Serratia_liquefaciens_S38_bc38__testmultiplegenomes.RAST.CDS.2015

9. 2,5-diamino-6-ribitylamino-4(3H)-pyrimidinone 5'-phosphate deaminase (rxn10506_c0), EC 3.5.4.-
   H2O + H+ + 2,5-diamino-6-ribitylamino-4(3H)-pyrimidinone 5'-phosphate → NH3 + 5-Amino-6--5-phosphoribitylaminouracil  (cytosol_0)
   Genes: Serratia_liquefaciens_S38_bc38__testmultiplegenomes.RAST.CDS.2015

10. pyrimidine phosphatase (rxn05039_c0), EC 3.1.3.-, 3.1.3.104
   H2O + 5-Amino-6--5-phosphoribitylaminouracil → Phosphate + 4--1-D-Ribitylamino-5-aminouracil  (cytosol_0)
   Genes: Serratia_liquefaciens_S38_bc38__testmultiplegenomes.RAST.CDS.2849

Genes: Serratia_liquefaciens_S38_bc38__testmultiplegenomes.RAST.CDS.3707, Serratia_liquefaciens_S38_bc38__testmultiplegenomes.RAST.CDS.2371, Serratia_liquefaciens_S38_bc38__testmultiplegenomes.RAST.CDS.213, Serratia_liquefaciens_S38_bc38__testmultiplegenomes.RAST.CDS.2849, Serratia_liquefaciens_S38_bc38__testmultiplegenomes.RAST.CDS.2014, Serratia_liquefaciens_S38_bc38__testmultiplegenomes.RAST.CDS.709, Serratia_liquefaciens_S38_bc38__testmultiplegenomes.RAST.CDS.2015